2-carboxy-1,4-naphthoquinol biosynthesis in an organism or community that the file does not name
Subsystem of GCA_001729785.1 (dienerlab/2026_strain_course), a genome-scale metabolic model of an organism or community that the file does not name. It holds 9 reactions and 8 genes.

1. Chorismate hydroxymutase, EC 5.4.4.2
   Chorismate ⇌ Isochorismate  (cytosol)
   Genes: CP017183_1_1124 or CP017183_1_2950

2. menaquinone biosynthesis protein-related, EC 2.2.1.9
   H+ + 2-Oxoglutarate + Isochorismate → CO2 + Pyruvate + SHCHC  (cytosol)
   Genes: CP017183_1_2949

3. (1R,6R)-6-hydroxy-2-succinylcyclohexa-2,4-diene-1-carboxylate hydrolyase (2-succinylbenzoate-forming), EC 4.2.1.113
   SHCHC → H2O + Succinylbenzoate  (cytosol)
   Genes: CP017183_1_2946

4. O-Succinylbenzoate:CoA ligase (AMP-forming), EC 6.2.1.26
   ATP + CoA + Succinylbenzoate → PPi + H+ + AMP + Succinylbenzoyl-CoA  (cytosol)
   Genes: CP017183_1_2945

5. O-Succinylbenzoyl-CoA 1,4-dihydroxy-2-naphthoate-lyase, EC 4.1.3.36
   Succinylbenzoyl-CoA → CoA + 1-4-Dihydroxy-2-naphthoate  (cytosol)
   Genes: CP017183_1_2947

6. 4-(2-carboxyphenyl)-4-oxobutanoyl-CoA dehydratase (cyclizing), EC 4.1.3.36
   H+ + Succinylbenzoyl-CoA → H2O + 1,4-Dihydroxy-2-naphthoyl-CoA  (cytosol)
   Genes: CP017183_1_2947

7. 1,4-dihydroxy-2-naphthoyl-CoA hydrolase, EC 3.1.2.28
   H2O + 1,4-Dihydroxy-2-naphthoyl-CoA → H+ + CoA + 1-4-Dihydroxy-2-naphthoate  (cytosol)
   Genes: CP017183_1_1806

8. 2-succinyl-5-enolpyruvyl-6-hydroxy-3-cyclohexene-1-carboxylate synthase, EC 2.2.1.9
   H+ + 2-Oxoglutarate + Isochorismate → CO2 + 2-Succinyl-5-enolpyruvyl-6-hydroxy-3-cyclohexene-1-carboxylate  (cytosol)
   Genes: CP017183_1_2949

9. 2-succinyl-6-hydroxy-2,4-cyclohexadiene-1-carboxylate synthase, EC 4.2.99.20
   2-Succinyl-5-enolpyruvyl-6-hydroxy-3-cyclohexene-1-carboxylate → Pyruvate + SHCHC  (cytosol)
   Genes: CP017183_1_2948